Microbial metabolism in diverse environments - Chromobacterium phragmitis IIBBL 112-1 (part 1 of 2)
KEGG pathway chri01120
Organism: Chromobacterium phragmitis IIBBL 112-1 (Prokaryotes > Bacteria > Betaproteobacteria > Chromobacterium)
Derived from the reference map by orthology, which does not show that the pathway is active here.
Class: Pathway map

## Methylcitrate cycle (module M00982, complete in this genome)
Step 1: Oxaloacetate + Propanoyl-CoA <=> 2-Methylcitrate. 2-Methylcitrate + CoA <=> Propanoyl-CoA + Oxaloacetate + H2O (R00931, EC 2.3.3.5). Catalysed by 2-methylcitrate synthase: DK842_17410.
Step 2: 2-Methylcitrate <=> 2-Methyl-trans-aconitate. 2-Methylcitrate <=> 2-Methyl-trans-aconitate + H2O (R11263, EC 4.2.1.117). Catalysed by 2-methylcitrate dehydratase (2-methyl-trans-aconitate forming): acnD (DK842_17400).
Step 3: 2-Methyl-trans-aconitate <=> (Z)-But-2-ene-1,2,3-tricarboxylate (R11264, EC 5.3.3.-). Catalysed by 2-methylaconitate isomerase: DK842_17255, prpF (DK842_17395).
Step 4: (Z)-But-2-ene-1,2,3-tricarboxylate <=> (2S,3R)-3-Hydroxybutane-1,2,3-tricarboxylate. (2S,3R)-3-Hydroxybutane-1,2,3-tricarboxylate <=> (Z)-But-2-ene-1,2,3-tricarboxylate + H2O (R04425, EC 4.2.1.99). Catalysed by aconitate hydratase 2 / 2-methylisocitrate dehydratase: acnB (DK842_19450); aconitate hydratase A / 2-methylisocitrate dehydratase: acnA (DK842_03920).
Step 5: (2S,3R)-3-Hydroxybutane-1,2,3-tricarboxylate <=> Succinate. (2S,3R)-3-Hydroxybutane-1,2,3-tricarboxylate <=> Pyruvate + Succinate (R00409, EC 4.1.3.30). Catalysed by isocitrate/methylisocitrate lyase: DK842_15475; methylisocitrate lyase: DK842_17415.
Step 6: Succinate <=> Fumarate. Quinone + Succinate <=> Hydroquinone + Fumarate (R02164, EC 1.3.5.1). Catalysed by succinate dehydrogenase flavoprotein subunit: sdhA (DK842_12885); succinate dehydrogenase iron-sulfur subunit: sdhB (DK842_12890); succinate dehydrogenase cytochrome b subunit: sdhC (DK842_12875); succinate dehydrogenase membrane anchor subunit: sdhD (DK842_12880); succinate dehydrogenase flavoprotein subunit: DK842_01710; succinate dehydrogenase iron-sulfur subunit: DK842_01705; succinate dehydrogenase subunit C: DK842_01700; succinate dehydrogenase subunit D: DK842_01695.
Step 7: Fumarate <=> (S)-Malate. (S)-Malate <=> Fumarate + H2O (R01082, EC 4.2.1.2). Catalysed by fumarate hydratase, class I: DK842_02320; fumarate hydratase, class II: fumC (DK842_03925), fumC (DK842_13150).
Step 8: (S)-Malate <=> Oxaloacetate. (S)-Malate + NAD+ <=> Oxaloacetate + NADH + H+ (R00342, EC 1.1.1.37). Catalysed by malate dehydrogenase: DK842_12865.

## Pentose phosphate pathway, non-oxidative phase, fructose-6P => ribose-5P (module M00007, complete in this genome)
Step 1: D-Fructose 6-phosphate + D-Glyceraldehyde 3-phosphate <=> D-Erythrose 4-phosphate + D-Xylulose 5-phosphate (R01067, EC 2.2.1.1). Catalysed by transketolase: tkt (DK842_08390), DK842_18680.
Step 2: D-Erythrose 4-phosphate + D-Fructose 6-phosphate <=> Sedoheptulose 7-phosphate + D-Glyceraldehyde 3-phosphate. Sedoheptulose 7-phosphate + D-Glyceraldehyde 3-phosphate <=> D-Erythrose 4-phosphate + D-Fructose 6-phosphate (R08575, EC 2.2.1.2). Catalysed by transaldolase: tal (DK842_06450).
Step 3: Sedoheptulose 7-phosphate + D-Glyceraldehyde 3-phosphate <=> D-Ribose 5-phosphate + D-Xylulose 5-phosphate (R01641, EC 2.2.1.1). Catalysed by transketolase: tkt, DK842_18680.
Step 4: D-Xylulose 5-phosphate <=> D-Ribulose 5-phosphate. D-Ribulose 5-phosphate <=> D-Xylulose 5-phosphate (R01529, EC 5.1.3.1). Catalysed by ribulose-phosphate 3-epimerase: DK842_18230.
Step 5: D-Ribulose 5-phosphate <=> D-Ribose 5-phosphate. D-Ribose 5-phosphate <=> D-Ribulose 5-phosphate (R01056, EC 5.3.1.6). Catalysed by ribose 5-phosphate isomerase A: DK842_13800.

## Entner-Doudoroff pathway, glucose-6P => glyceraldehyde-3P + pyruvate (module M00008, complete in this genome)
Step 1: beta-D-Glucose 6-phosphate <=> D-Glucono-1,5-lactone 6-phosphate. beta-D-Glucose 6-phosphate + NADP+ <=> D-Glucono-1,5-lactone 6-phosphate + NADPH + H+ (R02736, EC 1.1.1.363, 1.1.1.49). Catalysed by glucose-6-phosphate 1-dehydrogenase: zwf (DK842_08665).
Step 2: D-Glucono-1,5-lactone 6-phosphate <=> 6-Phospho-D-gluconate. D-Glucono-1,5-lactone 6-phosphate + H2O <=> 6-Phospho-D-gluconate (R02035, EC 3.1.1.31). Catalysed by 6-phosphogluconolactonase: pgl (DK842_08670).
Step 3: 6-Phospho-D-gluconate <=> 2-Dehydro-3-deoxy-6-phospho-D-gluconate. 6-Phospho-D-gluconate <=> 2-Dehydro-3-deoxy-6-phospho-D-gluconate + H2O (R02036, EC 4.2.1.12). Catalysed by phosphogluconate dehydratase: DK842_08660.
Step 4: 2-Dehydro-3-deoxy-6-phospho-D-gluconate <=> D-Glyceraldehyde 3-phosphate + Pyruvate (R05605, EC 4.1.2.14). Catalysed by 2-dehydro-3-deoxyphosphogluconate aldolase / (4S)-4-hydroxy-2-oxoglutarate aldolase: DK842_08655.

## Assimilatory nitrate reduction, nitrate => ammonia (module M00531, complete in this genome)
Step 1: Nitrate <=> Nitrite. Nitrite + Acceptor + H2O <=> Nitrate + Reduced acceptor (R00798, EC 1.7.99.-). Catalysed by nitrate reductase / nitrite oxidoreductase, alpha subunit: DK842_19865; nitrate reductase / nitrite oxidoreductase, beta subunit: narH (DK842_19860); assimilatory nitrate reductase catalytic subunit: DK842_18500; nitrate reductase gamma subunit: narI (DK842_19850).
Step 2: Nitrite <=> Ammonia. Ammonia + 3 NAD+ + 2 H2O <=> Nitrite + 3 NADH + 3 H+ (R00787, EC 1.7.1.4). Catalysed by nitrite reductase [NAD(P)H] small subunit: nirD (DK842_18495); nitrite reductase [NAD(P)H] large subunit: DK842_18490. Alternatively: Ammonia + 3 NADP+ + 2 H2O <=> Nitrite + 3 NADPH + 3 H+ (R00789, EC 1.7.1.4). Catalysed by nitrite reductase [NAD(P)H] small subunit: nirD; nitrite reductase [NAD(P)H] large subunit: DK842_18490.

## Phosphate acetyltransferase-acetate kinase pathway, acetyl-CoA => acetate (module M00579, complete in this genome)
Step 1: Acetyl-CoA <=> Acetyl phosphate. Acetyl-CoA + Orthophosphate <=> CoA + Acetyl phosphate (R00230, EC 2.3.1.8). Catalysed by phosphate acetyltransferase: DK842_03790; phosphate acetyltransferase: DK842_15170.
Step 2: Acetyl phosphate <=> Acetate. ATP + Acetate <=> ADP + Acetyl phosphate (R00315, EC 2.7.2.1). Catalysed by acetate kinase: DK842_03795, DK842_15175.

## Reductive pentose phosphate cycle (Calvin cycle) (module M00165, partly present)
Step 1: CO2 + D-Ribulose 1,5-bisphosphate <=> 3-Phospho-D-glycerate. Reaction R00024. No gene is listed for this step.
Step 2: 3-Phospho-D-glycerate <=> 3-Phospho-D-glyceroyl phosphate. ATP + 3-Phospho-D-glycerate <=> ADP + 3-Phospho-D-glyceroyl phosphate (R01512, EC 2.7.2.3). Catalysed by phosphoglycerate kinase: pgk (DK842_08400).
Step 3: 3-Phospho-D-glyceroyl phosphate <=> D-Glyceraldehyde 3-phosphate. D-Glyceraldehyde 3-phosphate + Orthophosphate + NAD+ <=> 3-Phospho-D-glyceroyl phosphate + NADH + H+ (R01061, EC 1.2.1.12). Catalysed by glyceraldehyde 3-phosphate dehydrogenase (phosphorylating): DK842_01960, gap (DK842_06470), gap (DK842_08395).
Step 4: D-Glyceraldehyde 3-phosphate <=> Glycerone phosphate (R01015, EC 5.3.1.1). Catalysed by triosephosphate isomerase (TIM): DK842_12215.
Step 5: D-Glyceraldehyde 3-phosphate + Glycerone phosphate <=> D-Fructose 1,6-bisphosphate. D-Fructose 1,6-bisphosphate <=> Glycerone phosphate + D-Glyceraldehyde 3-phosphate (R01068, EC 4.1.2.13). Catalysed by fructose-bisphosphate aldolase, class II: DK842_08415.
Step 6: D-Fructose 1,6-bisphosphate <=> D-Fructose 6-phosphate. D-Fructose 1,6-bisphosphate + H2O <=> D-Fructose 6-phosphate + Orthophosphate (R00762, EC 3.1.3.11). Catalysed by fructose-1,6-bisphosphatase I: DK842_19435.
Step 7: D-Fructose 6-phosphate + D-Glyceraldehyde 3-phosphate <=> D-Erythrose 4-phosphate + D-Xylulose 5-phosphate. Reaction R01067 (tkt, DK842_18680), as in step 1 of module M00007.
Step 8: D-Erythrose 4-phosphate + Glycerone phosphate <=> Sedoheptulose 1,7-bisphosphate. Sedoheptulose 1,7-bisphosphate <=> Glycerone phosphate + D-Erythrose 4-phosphate (R01829, EC 4.1.2.13). Catalysed by fructose-bisphosphate aldolase, class II: DK842_08415.
Step 9: From the product of step 7: D-Erythrose 4-phosphate + D-Fructose 6-phosphate <=> Sedoheptulose 7-phosphate + D-Glyceraldehyde 3-phosphate. Reaction R08575 (tal), as in step 2 of module M00007.
Step 10: From the product of step 8: Sedoheptulose 1,7-bisphosphate <=> Sedoheptulose 7-phosphate. Reaction R01845. No gene is listed for this step.
Step 11: Sedoheptulose 7-phosphate + D-Glyceraldehyde 3-phosphate <=> D-Ribose 5-phosphate + D-Xylulose 5-phosphate. Reaction R01641 (tkt, DK842_18680), as in step 3 of module M00007.
Step 12: D-Ribose 5-phosphate <=> D-Ribulose 5-phosphate. Reaction R01056 (DK842_13800), as in step 5 of module M00007.
Step 13: From the product of step 11: D-Xylulose 5-phosphate <=> D-Ribulose 5-phosphate. Reaction R01529 (DK842_18230), as in step 4 of module M00007.
Step 14: D-Ribulose 5-phosphate <=> D-Ribulose 1,5-bisphosphate. Reaction R01523. No gene is listed for this step.

## Pentose phosphate pathway (Pentose phosphate cycle) (module M00004, partly present)
Step 1: beta-D-Glucose 6-phosphate <=> D-Glucono-1,5-lactone 6-phosphate. Reaction R02736 (zwf), as in step 1 of module M00008. Alternatively: beta-D-Glucose 6-phosphate + NAD+ <=> D-Glucono-1,5-lactone 6-phosphate + NADH + H+ (R10907, EC 1.1.1.363). Catalysed by glucose-6-phosphate 1-dehydrogenase: zwf.
Step 2: D-Glucono-1,5-lactone 6-phosphate <=> 6-Phospho-D-gluconate. Reaction R02035 (pgl), as in step 2 of module M00008.
Step 3: 6-Phospho-D-gluconate <=> D-Ribulose 5-phosphate. Reaction R01528 or R10221. No gene is listed for this step.
Step 4: D-Ribulose 5-phosphate <=> D-Xylulose 5-phosphate. Reaction R01529 (DK842_18230), as in step 4 of module M00007.
Step 5: From the product of step 3: D-Ribulose 5-phosphate <=> D-Ribose 5-phosphate. Reaction R01056 (DK842_13800), as in step 5 of module M00007.
Step 6: D-Ribose 5-phosphate + D-Xylulose 5-phosphate <=> Sedoheptulose 7-phosphate + D-Glyceraldehyde 3-phosphate. Reaction R01641 (tkt, DK842_18680), as in step 3 of module M00007.
Step 7: Sedoheptulose 7-phosphate + D-Glyceraldehyde 3-phosphate <=> D-Erythrose 4-phosphate + D-Fructose 6-phosphate. Reaction R08575 (tal), as in step 2 of module M00007.
Step 8: D-Erythrose 4-phosphate + D-Xylulose 5-phosphate <=> D-Fructose 6-phosphate + D-Glyceraldehyde 3-phosphate. Reaction R01067 (tkt, DK842_18680), as in step 1 of module M00007.
Step 9: D-Fructose 6-phosphate <=> alpha-D-Glucose 6-phosphate. alpha-D-Glucose 6-phosphate <=> D-Fructose 6-phosphate (R13199, EC 5.3.1.9). Catalysed by glucose-6-phosphate isomerase: DK842_08685, DK842_19160.
Step 10: alpha-D-Glucose 6-phosphate <=> beta-D-Glucose 6-phosphate (R02739, EC 5.1.3.15, 5.3.1.9). Catalysed by glucose-6-phosphate 1-epimerase: DK842_07745; glucose-6-phosphate isomerase: DK842_08685, DK842_19160.

## Reductive citrate cycle (Arnon-Buchanan cycle) (module M00173, partly present)
Step 1: Acetyl-CoA <=> Pyruvate. Reaction R01196 or R10866. No gene is listed for this step.
Step 2: Pyruvate <=> Phosphoenolpyruvate. ATP + Pyruvate + H2O <=> AMP + Phosphoenolpyruvate + Orthophosphate (R00199, EC 2.7.9.2). Catalysed by pyruvate, water dikinase: DK842_03620.
Step 3: Phosphoenolpyruvate <=> Oxaloacetate. Orthophosphate + Oxaloacetate <=> H2O + Phosphoenolpyruvate + CO2 (R00345, EC 4.1.1.31). Catalysed by phosphoenolpyruvate carboxylase: DK842_09070.
Step 4: Oxaloacetate <=> (S)-Malate. Reaction R00342 (DK842_12865), as in step 8 of module M00982.
Step 5: (S)-Malate <=> Fumarate. Reaction R01082 (DK842_02320, fumC), as in step 7 of module M00982.
Step 6: Fumarate <=> Succinate. Reaction R02164 (sdhA, sdhB, sdhC, sdhD, DK842_01710, DK842_01705, DK842_01700, DK842_01695), as in step 6 of module M00982.
Step 7: Succinate <=> Succinyl-CoA. ATP + Succinate + CoA <=> ADP + Orthophosphate + Succinyl-CoA (R00405, EC 6.2.1.5). Catalysed by succinyl-CoA synthetase alpha subunit: DK842_12935; succinyl-CoA synthetase beta subunit: DK842_12930.
Step 8: Succinyl-CoA <=> 2-Oxoglutarate. Reaction R01197. No gene is listed for this step.
Step 9: 2-Oxoglutarate <=> Isocitrate. Isocitrate + NADP+ <=> 2-Oxoglutarate + CO2 + NADPH + H+ (R00267, EC 1.1.1.42). Catalysed by isocitrate dehydrogenase: DK842_03395.
Step 10: Isocitrate <=> cis-Aconitate. Isocitrate <=> cis-Aconitate + H2O (R01900, EC 4.2.1.3). Catalysed by aconitate hydratase: acnA; aconitate hydratase 2 / 2-methylisocitrate dehydratase: acnB.
Step 11: cis-Aconitate <=> Citrate. Citrate <=> cis-Aconitate + H2O (R01325, EC 4.2.1.3). Catalysed by aconitate hydratase: acnA; aconitate hydratase 2 / 2-methylisocitrate dehydratase: acnB.
Step 12: Citrate <=> (3S)-Citryl-CoA. Reaction R01322. No gene is listed for this step.
Step 13: (3S)-Citryl-CoA <=> Oxaloacetate + Acetyl-CoA. Reaction R00354. No gene is listed for this step.

## Formaldehyde assimilation, serine pathway (module M00346, partly present)
Step 1: Glycine <=> L-Serine. 5,10-Methylenetetrahydrofolate + Glycine + H2O <=> Tetrahydrofolate + L-Serine (R00945, EC 2.1.2.1). Catalysed by glycine hydroxymethyltransferase: glyA (DK842_13965).
Step 2: L-Serine <=> Hydroxypyruvate. Reaction R00588. No gene is listed for this step.
Step 3: Hydroxypyruvate <=> D-Glycerate. D-Glycerate + NAD+ <=> Hydroxypyruvate + NADH + H+ (R01388, EC 1.1.1.29, 1.1.1.81). Catalysed by glycerate dehydrogenase: DK842_04100; glyoxylate/hydroxypyruvate reductase: DK842_15870.
Step 4: D-Glycerate <=> 2-Phospho-D-glycerate. D-Glycerate + ATP <=> 2-Phospho-D-glycerate + ADP (R08572, EC 2.7.1.165). Catalysed by glycerate 2-kinase: DK842_03375.
Step 5: 2-Phospho-D-glycerate <=> Phosphoenolpyruvate. 2-Phospho-D-glycerate <=> Phosphoenolpyruvate + H2O (R00658, EC 4.2.1.11). Catalysed by enolase 1/2/3: DK842_02235.
Step 6: Phosphoenolpyruvate <=> Oxaloacetate. Reaction R00345 (DK842_09070), as in step 3 of module M00173.
Step 7: Oxaloacetate <=> (S)-Malate. Reaction R00342 (DK842_12865), as in step 8 of module M00982.
Step 8: (S)-Malate <=> L-Malyl-CoA. Reaction R01256. No gene is listed for this step.
Step 9: L-Malyl-CoA <=> Glyoxylate. Reaction R00473. No gene is listed for this step.
Step 10: Glyoxylate <=> Glycine. Reaction R00588. No gene is listed for this step.

## Assimilatory sulfate reduction, sulfate => H2S (module M00176, partly present)
Step 1: Sulfate <=> Adenylyl sulfate. ATP + Sulfate <=> Diphosphate + Adenylyl sulfate (R00529, EC 2.7.7.4). Catalysed by sulfate adenylyltransferase subunit 1: DK842_18865; sulfate adenylyltransferase subunit 2: DK842_18860.
Step 2: Adenylyl sulfate <=> 3'-Phosphoadenylyl sulfate. ATP + Adenylyl sulfate <=> ADP + 3'-Phosphoadenylyl sulfate (R00509, EC 2.7.1.25). Catalysed by adenylylsulfate kinase: cysC (DK842_17645).
Step 3: 3'-Phosphoadenylyl sulfate <=> Sulfite. Thioredoxin + 3'-Phosphoadenylyl sulfate <=> Thioredoxin disulfide + Sulfite + Adenosine 3',5'-bisphosphate (R02021, EC 1.8.4.8). Catalysed by phosphoadenosine phosphosulfate reductase: DK842_02950.
Step 4: Sulfite <=> Hydrogen sulfide. Hydrogen sulfide + 3 NADP+ + 3 H2O <=> Sulfite + 3 NADPH + 3 H+ (R00858, EC 1.8.1.2). Catalysed by sulfite reductase (NADPH) hemoprotein beta-component: DK842_02945.

## Dimethylsulfoniopropionate (DMSP) degradation, demethylation pathway, DMSP => methanethiol (module M00990, partly present)
Step 1: S,S-Dimethyl-beta-propiothetin <=> 3-(Methylthio)propanoate. Reaction R10333. No gene is listed for this step.
Step 2: 3-(Methylthio)propanoate <=> 3-(Methylthio)propanoyl-CoA. ATP + 3-(Methylthio)propanoate + CoA <=> AMP + Diphosphate + 3-(Methylthio)propanoyl-CoA (R10820, EC 6.2.1.44). Catalysed by 3-(methylthio)propionyl---CoA ligase: DK842_04885.
Step 3: 3-(Methylthio)propanoyl-CoA <=> 3-(Methylthio)acryloyl-CoA. 3-(Methylthio)propanoyl-CoA + Acceptor <=> 3-(Methylthio)acryloyl-CoA + Reduced acceptor (R11130, EC 1.3.99.41). Catalysed by 3-(methylsulfanyl)propanoyl-CoA dehydrogenase: DK842_04245, DK842_16145.
Step 4: 3-(Methylthio)acryloyl-CoA <=> Methanethiol + Acetaldehyde. Reaction R10936. No gene is listed for this step.

## Further reactions
- Acetyl-CoA <=> Malonyl-CoA. ATP + Acetyl-CoA + HCO3- <=> ADP + Orthophosphate + Malonyl-CoA (R00742, EC 6.4.1.2). Catalysed by acetyl-CoA carboxylase, biotin carboxylase subunit: accC (DK842_12455); acetyl-CoA carboxylase carboxyl transferase subunit alpha: DK842_00870; acetyl-CoA carboxylase carboxyl transferase subunit beta: DK842_20720; acetyl-CoA carboxylase biotin carboxyl carrier protein: DK842_12460.
- (S)-3-Hydroxybutanoyl-CoA <=> Acetoacetyl-CoA. (S)-3-Hydroxybutanoyl-CoA + NAD+ <=> Acetoacetyl-CoA + NADH + H+ (R01975, EC 1.1.1.35). Catalysed by 3-hydroxyacyl-CoA dehydrogenase: DK842_20530.
- Acetoacetyl-CoA <=> Acetyl-CoA. 2 Acetyl-CoA <=> CoA + Acetoacetyl-CoA (R00238, EC 2.3.1.16, 2.3.1.9). Catalysed by acetyl-CoA C-acetyltransferase: DK842_17565, DK842_20845; acetyl-CoA acyltransferase: DK842_20525.
- Acetaldehyde <=> Acetyl-CoA. Acetaldehyde + CoA + NAD+ <=> Acetyl-CoA + NADH + H+ (R00228, EC 1.2.1.10). Catalysed by acetaldehyde dehydrogenase / alcohol dehydrogenase: DK842_13230.
- Acetoacetyl-CoA <=> (R)-3-Hydroxybutanoyl-CoA. (R)-3-Hydroxybutanoyl-CoA + NADP+ <=> Acetoacetyl-CoA + NADPH + H+ (R01977, EC 1.1.1.36). Catalysed by acetoacetyl-CoA reductase: DK842_19135.
- (R)-3-Hydroxybutanoyl-CoA <=> Crotonoyl-CoA. (R)-3-Hydroxybutanoyl-CoA <=> Crotonoyl-CoA + H2O (R03027, EC 4.2.1.55). Catalysed by 3-hydroxybutyryl-CoA dehydratase: DK842_04260.
- Oxaloacetate + Acetyl-CoA <=> Citrate. Citrate + CoA <=> Acetyl-CoA + H2O + Oxaloacetate (R00351, EC 2.3.3.1, 2.3.3.5). Catalysed by citrate synthase: gltA (DK842_12900); 2-methylcitrate synthase: DK842_17410.
- Isocitrate <=> Oxalosuccinate. Isocitrate + NADP+ <=> Oxalosuccinate + NADPH + H+ (R01899, EC 1.1.1.42). Catalysed by isocitrate dehydrogenase: DK842_03395.
- Oxalosuccinate <=> 2-Oxoglutarate. Oxalosuccinate <=> 2-Oxoglutarate + CO2 (R00268, EC 1.1.1.42). Catalysed by isocitrate dehydrogenase: DK842_03395.
- 2-Oxoglutarate <=> L-Glutamate. L-Glutamate + NADP+ + H2O <=> 2-Oxoglutarate + Ammonia + NADPH + H+ (R00248, EC 1.4.1.13). Catalysed by glutamate synthase (NADPH) large chain: DK842_11385; glutamate synthase (NADPH) small chain: DK842_11390.
- 5-Oxopentanoate <=> Glutarate. 5-Oxopentanoate + NAD+ + H2O <=> Glutarate + NADH + H+ (R02401, EC 1.2.1.20). Catalysed by succinate-semialdehyde dehydrogenase / glutarate-semialdehyde dehydrogenase: DK842_04690.
- Glutarate <=> Glutaryl-CoA. Glutarate + Succinyl-CoA <=> Glutaryl-CoA + Succinate (R13035, EC 2.8.3.-). Catalysed by glutaryl-CoA transferase: DK842_04640.
- Glutaryl-CoA <=> Crotonoyl-CoA. Glutaryl-CoA + Electron-transferring flavoprotein <=> Crotonoyl-CoA + Reduced electron-transferring flavoprotein + CO2 (R02488, EC 1.3.8.6). Catalysed by glutaryl-CoA dehydrogenase: DK842_04645.
- Phenylacetic acid <=> Phenylacetyl-CoA. ATP + Phenylacetic acid + CoA <=> AMP + Diphosphate + Phenylacetyl-CoA (R02539, EC 6.2.1.30). Catalysed by phenylacetate-CoA ligase: DK842_03080.
- (3S)-3-Hydroxyadipyl-CoA <=> 3-Oxoadipyl-CoA. (3S)-3-Hydroxyadipyl-CoA + NAD+ <=> 3-Oxoadipyl-CoA + NADH + H+ (R06941, EC 1.1.1.157). Catalysed by 3-hydroxybutyryl-CoA dehydrogenase: DK842_17555.
- 3-Oxoadipyl-CoA <=> Succinyl-CoA. Succinyl-CoA + Acetyl-CoA <=> CoA + 3-Oxoadipyl-CoA (R00829, EC 2.3.1.16). Catalysed by acetyl-CoA acyltransferase: DK842_20525.
- Acetate <=> Acetyl-CoA. ATP + Acetate + CoA <=> AMP + Diphosphate + Acetyl-CoA (R00235, EC 6.2.1.1). Catalysed by acetyl-CoA synthetase: acs (DK842_01285).
- CO2 <=> Formate. CO2 + Hydrogen <=> Formate (R12754, EC 1.17.98.5). Catalysed by formate dehydrogenase (hydrogenase) / hydrogen-dependent carbon dioxide reductase: DK842_13655.
- 10-Formyltetrahydrofolate <=> 5,10-Methenyltetrahydrofolate. 5,10-Methenyltetrahydrofolate + H2O <=> 10-Formyltetrahydrofolate + H+ (R01655, EC 3.5.4.9). Catalysed by methylenetetrahydrofolate dehydrogenase (NADP+) / methenyltetrahydrofolate cyclohydrolase: DK842_16755.
- 5,10-Methenyltetrahydrofolate <=> 5,10-Methylenetetrahydrofolate. 5,10-Methylenetetrahydrofolate + NADP+ <=> 5,10-Methenyltetrahydrofolate + NADPH (R01220, EC 1.5.1.5). Catalysed by methylenetetrahydrofolate dehydrogenase (NADP+) / methenyltetrahydrofolate cyclohydrolase: DK842_16755.
- 5,10-Methylenetetrahydrofolate <=> 5-Methyltetrahydrofolate. 5-Methyltetrahydrofolate + NAD+ <=> 5,10-Methylenetetrahydrofolate + NADH + H+ (R07168, EC 1.5.1.54). Catalysed by methylenetetrahydrofolate reductase (NADH): metF (DK842_12350).
- Cadaverine <=> 5-Aminopentanal. Cadaverine + 2-Oxoglutarate <=> 5-Aminopentanal + L-Glutamate (R12214, EC 2.6.1.82). Catalysed by putrescine aminotransferase: DK842_02755.
- (2R)-O-Phospho-3-sulfolactate <=> (2R)-3-Sulfolactate. (2R)-O-Phospho-3-sulfolactate + H2O <=> (2R)-3-Sulfolactate + Orthophosphate (R05789, EC 3.1.3.71). Catalysed by 2-phosphosulfolactate phosphatase: DK842_09705.
- (2R)-3-Sulfolactate <=> 3-Sulfopyruvate. (2R)-3-Sulfolactate + NAD+ <=> 3-Sulfopyruvate + NADH + H+ (R07136, EC 1.1.1.37). Catalysed by malate dehydrogenase: DK842_12865.
- L-Aspartate <=> 4-Phospho-L-aspartate. ATP + L-Aspartate <=> ADP + 4-Phospho-L-aspartate (R00480, EC 2.7.2.4). Catalysed by aspartate kinase: DK842_12625.
- 4-Phospho-L-aspartate <=> L-Aspartate 4-semialdehyde. L-Aspartate 4-semialdehyde + Orthophosphate + NADP+ <=> 4-Phospho-L-aspartate + NADPH + H+ (R02291, EC 1.2.1.11). Catalysed by aspartate-semialdehyde dehydrogenase: DK842_20755, asd (DK842_20760).
- 5-Carboxymethyl-2-hydroxymuconate <=> 5-Carboxy-2-oxohept-3-enedioate (R04379, EC 5.3.3.10). Catalysed by 5-carboxymethyl-2-hydroxymuconate isomerase: DK842_04910.
- 3-Oxopropanoate <=> Acetyl-CoA. 3-Oxopropanoate + CoA + NAD+ <=> Acetyl-CoA + CO2 + NADH + H+ (R00705, EC 1.2.1.18, 1.2.1.27). Catalysed by malonate-semialdehyde dehydrogenase (acetylating) / methylmalonate-semialdehyde dehydrogenase: mmsA (DK842_14815), mmsA (DK842_17550).
- 3-Oxopropanoate <=> Acetyl-CoA. 3-Oxopropanoate + CoA + NADP+ <=> Acetyl-CoA + CO2 + NADPH + H+ (R00706, EC 1.2.1.18). Catalysed by malonate-semialdehyde dehydrogenase (acetylating) / methylmalonate-semialdehyde dehydrogenase: mmsA.
- D-Fructose 6-phosphate <=> D-Fructose 1,6-bisphosphate. ATP + D-Fructose 6-phosphate <=> ADP + D-Fructose 1,6-bisphosphate (R00756, EC 2.7.1.11). Catalysed by ATP-dependent phosphofructokinase / diphosphate-dependent phosphofructokinase: DK842_15955.
- (S)-Malate <=> Pyruvate + CO2. (S)-Malate + NADP+ <=> Pyruvate + CO2 + NADPH + H+ (R00216, EC 1.1.1.40). Catalysed by malate dehydrogenase (oxaloacetate-decarboxylating)(NADP+): DK842_04800.
- 2-Oxo-2,3-dihydrofuran-5-acetate <=> 3-Oxoadipate. 2-Oxo-2,3-dihydrofuran-5-acetate + H2O <=> 3-Oxoadipate (R02991, EC 3.1.1.24). Catalysed by 3-oxoadipate enol-lactonase: DK842_14215.
- cis-4,5-Dihydroxycyclohexa-1(6),2-diene-1,2-dicarboxylate <=> 4,5-Dihydroxyphthalate. cis-4,5-Dihydroxycyclohexa-1(6),2-diene-1,2-dicarboxylate + NAD+ <=> 4,5-Dihydroxyphthalate + NADH + H+ (R05275, EC 1.3.1.64). Catalysed by phthalate 4,5-cis-dihydrodiol dehydrogenase: DK842_14610.
- Nitrate <=> Nitrite. Nitrate + Hydroquinone <=> Nitrite + Quinone + H2O (R09497, EC 1.7.5.1). Catalysed by nitrate reductase / nitrite oxidoreductase, alpha subunit: DK842_19865; nitrate reductase / nitrite oxidoreductase, beta subunit: narH; nitrate reductase gamma subunit: narI.
- Nitric oxide <=> Nitrous oxide. 2 Nitric oxide + 2 Ferrocytochrome c + 2 H+ <=> Nitrous oxide + 2 Ferricytochrome c + H2O (R00294, EC 1.7.2.5). Catalysed by nitric oxide reductase subunit B: DK842_02400.
- Acetaldehyde <=> Acetate. Acetaldehyde + NADP+ + H2O <=> Acetate + NADPH + H+ (R00711, EC 1.2.1.-). Catalysed by aldehyde dehydrogenase: DK842_07360.
- Glycolate <=> Glyoxylate. Glycolate + NADP+ <=> Glyoxylate + NADPH + H+ (R00465, EC 1.1.1.79). Catalysed by glyoxylate/hydroxypyruvate reductase: DK842_15870.
- Glycolate <=> Glyoxylate. Glycolate + NAD+ <=> Glyoxylate + NADH + H+ (R00717, EC 1.1.1.29). Catalysed by glycerate dehydrogenase: DK842_04100.
- Fumarate + Acetoacetate <=> 4-Fumarylacetoacetate. Acetoacetate + Fumarate <=> 4-Fumarylacetoacetate + H2O (R01364, EC 3.7.1.2). Catalysed by fumarylacetoacetate (FAA) hydrolase: DK842_12375.
